1262870.0 (lanl/friendlyNets): Glyoxylate and dicarboxylate metabolism
Organism: Dialister sp. CAG:486
3 reactions and 3 genes.
The model file names no subsystems; reactions are grouped by the subsystem or pathway that their identifiers have in BiGG, VMH, KEGG or MetaCyc, so a group may be only a fragment of its pathway.

- Tartrate → H2O + Oxaloacetate in the cytosol. (R,R)-tartrate hydro-lyase (oxaloacetate-forming) (EC 4.2.1.32), encoded by CDA47148.1 or CDA47149.1.
- 2-Phosphoglycolate + H2O → Glycolate + Phosphate in the cytosol. 2-Phosphoglycolate phosphohydrolase (EC 3.1.3.18), encoded by CDA47356.1.
- O2 + Glycolate → H2O2 + Glyoxalate in the cytosol. Glycolate:oxygen 2-oxidoreductase (EC 1.1.3.15), no gene assigned.

Genes: CDA47148.1, CDA47149.1, CDA47356.1